Bacillus subtilis subsp. subtilis str. 168_GCF_000009045.1.seed (wupeng1998/PEAR): Citrate cycle (TCA cycle)
Organism: Bacillus subtilis subsp. subtilis str. 168
12 reactions and 11 genes.
The model file names no subsystems; reactions are grouped by the subsystem or pathway that their identifiers have in BiGG, VMH, KEGG or MetaCyc, so a group may be only a fragment of its pathway.

reaction | equation | compartment | EC | gene rule | PMID
Pyruvate:carbon-dioxide ligase (ADP-forming) | ATP + Pyruvate + H2CO3 → ADP + Phosphate + Oxaloacetate + H+ | cytosol | 6.4.1.1 | pycA | -
(S)-malate:NAD+ oxidoreductase | NAD + L-Malate ⇌ NADH + Oxaloacetate + H+ | cytosol | 1.1.1.299, 1.1.1.37 | mdh | -
acetyl-CoA:oxaloacetate C-acetyltransferase (thioester-hydrolysing) | H2O + Acetyl-CoA + Oxaloacetate → CoA + H+ + Citrate | cytosol | 2.3.3.1, 2.3.3.16, 2.3.3.3 | citZ or citA | -
citrate hydro-lyase (cis-aconitate-forming) | Citrate ⇌ H2O + cis-Aconitate | cytosol | 4.2.1.3, 4.2.1.4 | citB | -
isocitrate hydro-lyase (cis-aconitate-forming) | Isocitrate ⇌ H2O + cis-Aconitate | cytosol | 4.2.1.3 | citB | -
Succinate:CoA ligase (ADP-forming) | ATP + CoA + Succinate → ADP + Phosphate + Succinyl-CoA | cytosol | 6.2.1.5 | sucD and sucC | -
succinyl-CoA:enzyme N6-(dihydrolipoyl)lysine S-succinyltransferase | Succinyl-CoA + Dihydrolipoamide ⇌ CoA + S-Succinyldihydrolipoamide | cytosol | 2.3.1.61 | odhB | -
3-Carboxy-1-hydroxypropyl-ThPP:lipoamde | Lipoamide + 3-Carboxy-1-hydroxypropyl-ThPP ⇌ TPP + S-Succinyldihydrolipoamide | cytosol | 1.2.4.2 | odhA | -
2-Oxoglutarate:Thiamin diphosphate 2-oxidoreductase(decarboxylating | 2-Oxoglutarate + TPP + H+ → CO2 + 3-Carboxy-1-hydroxypropyl-ThPP | cytosol | 1.2.4.2 | odhA | -
(S)-malate hydro-lyase (fumarate-forming) | L-Malate ⇌ H2O + Fumarate | cytosol | 4.2.1.2 | fumC | -
Isocitrate:NADP+ oxidoreductase (decarboxylating) | NADP + Isocitrate ⇌ NADPH + H+ + Oxalosuccinate | cytosol | 1.1.1.42 | icd | -
oxalosuccinate carboxy-lyase (2-oxoglutarate-forming) | H+ + Oxalosuccinate → CO2 + 2-Oxoglutarate | cytosol | 1.1.1.42, 4.1.1.- | icd | -

Genes: icd, odhA, pycA, odhB, mdh, sucD, sucC, fumC, citB, citZ, citA